One subsystem of AGORA2 Escherichia coli 88 1467, a genome-scale metabolic model of Escherichia coli 88 1467, version 2.01: 24 reactions and 21 genes.

1. S-Adenosyl-L-methionine:zymosterol C-methyltransferase
   S-Adenosyl-L-methionine + zymosterol <=> S-Adenosyl-L-homocysteine + Fecosterol + H+  (cytosol)
   Genes: BD99_RS07765 or WP_000816232.1

2. S-Adenosyl-L-methionine: Cycloartenol Methyltransferase
   S-Adenosyl-L-methionine + Cycloartenol <=> 24-Methylenecycloartanol + S-Adenosyl-L-homocysteine + H+  (cytosol)
   Genes: WP_000816232.1 or BD99_RS07765

3. S-Adenosyl-L-methionine:cytochrome-c-L-lysine N6-methyltransferase
   Protein N6,N6-dimethyl-L-lysine + S-Adenosyl-L-methionine <=> Protein N6,N6,N6-trimethyl-L-lysine + S-Adenosyl-L-homocysteine  (cytosol)
   Genes: BD99_RS10645

4. S-Adenosyl-L-methionine:calmodulin-L-lysine N6-methyltransferase
   S-Adenosyl-L-methionine + Calmodulin L-lysine <=> S-Adenosyl-L-homocysteine + Calmodulin N6-methyl-L-lysine + H+  (cytosol)
   Genes: BD99_RS10645

5. S-adenosyl-L-methionine:16-methoxy-2,3-dihydro-3-hydroxytabersonine N-methyltransferase
   16-Methoxy-2,3-dihydro-3-hydroxytabersonine + S-Adenosyl-L-methionine <=> S-Adenosyl-L-homocysteine + Deacetoxyvindoline + H+  (cytosol)
   Genes: WP_000805473.1 or BD99_RS23345

6. S-Adenosyl-L-methionine:5,7,4-trihydroxyflavone 4-O-methyltransferase
   S-Adenosyl-L-methionine + Apigenin <=> Acacetin + S-Adenosyl-L-homocysteine + H+  (cytosol)
   Genes: BD99_RS14125 or WP_000098902.1

7. hydroxycinnamoyl-CoA:anthocyanidin 3,5-diglucoside 5-O-glucoside-6-O-hydroxycinnamoyltransferase
   Caffeoyl-CoA + Pelargonidin 3,5-di-beta-D-glucoside <=> CoA + H+ + Pelargonidin 3-glucoside 5-caffeoylglucoside  (cytosol)
   Genes: BD99_RS03165

8. hydroxycinnamoyl-CoA:anthocyanidin 3,5-diglucoside 5-O-glucoside-6-O-hydroxycinnamoyltransferase
   Caffeoyl-CoA + Delphinidin 3,5-diglucoside <=> CoA + Delphinidin 3-glucoside 5-caffoyl-glucoside + H+  (cytosol)
   Genes: BD99_RS03165

9. hydroxycinnamoyl-CoA:anthocyanidin 3,5-diglucoside 5-O-glucoside-6-O-hydroxycinnamoyltransferase
   4-coumaroyl-CoA(4-) + Pelargonidin 3,5-di-beta-D-glucoside <=> Pelargonidin 3-O-beta-D-glucoside 5-O-(6-coumaroyl-beta-D-glucoside) + CoA  (cytosol)
   Genes: BD99_RS03165

10. hydroxycinnamoyl-CoA:anthocyanidin 3,5-diglucoside 5-O-glucoside-6-O-hydroxycinnamoyltransferase
   4-coumaroyl-CoA(4-) + Delphinidin 3,5-diglucoside <=> Delphinidin 3-O-beta-D-glucoside 5-O-(6-coumaroyl-beta-D-glucoside) + CoA  (cytosol)
   Genes: BD99_RS03165

11. hydroxycinnamoyl-CoA:anthocyanidin 3,5-diglucoside 5-O-glucoside-6-O-hydroxycinnamoyltransferase
   Caffeoyl-CoA + Cyanin <=> Cyanidin 3-glucoside 5-caffeoylglucoside + CoA + H+  (cytosol)
   Genes: BD99_RS03165

12. hydroxycinnamoyl-CoA:anthocyanidin 3,5-diglucoside 5-O-glucoside-6-O-hydroxycinnamoyltransferase
   4-coumaroyl-CoA(4-) + Cyanin <=> Cyanidin 3-O-beta-D-glucoside 5-O-(6-coumaroyl-beta-D-glucoside) + CoA  (cytosol)
   Genes: BD99_RS03165

13. Kievitone-hydrate hydro-lyase
   Kievitone hydrate <=> H2O + Kievitone  (cytosol)
   Genes: BD99_RS15960

14. 4-Methylumbelliferyl-acetate acylhydrolase
   4-Methylumbelliferyl acetate + H2O <=> Acetate + H+ + Hymecromone  (cytosol)
   Genes: BD99_RS21415 or WP_000801803.1

15. Malonyl-CoA:anthranilate N-malonyltransferase
   anthranilate + Malonyl-CoA <=> CoA + N-Malonylanthranilate  (cytosol)
   Genes: BD99_RS23200 or WP_001186649.1

16. (R)-mandelate:NAD+ 2-oxidoreductase
   NAD+ + (R)-Mandelate <=> Benzoylformate + H+ + NADH  (cytosol)
   Genes: BD99_RS04980 or WP_000799956.1

17. Orsellinate carboxy-lyase
   H+ + Orsellinate <=> CO2 + Orcinol  (cytosol)
   Genes: WP_000863205.1

18. quercetin:oxygen 2,3-oxidoreductase (decyclizing)
   O2 + Quercetin <=> 2-Protocatechoylphloroglucinolcarboxylate + carbon monoxide  (cytosol)
   Genes: WP_000639806.1

19. (R)-(+)-Citronellal:NAD+ Oxidoreductase
   H2O + NAD+ + (R)-(+)-Citronellal <=> Citronellate + 2 H+ + NADH  (cytosol)
   Genes: BD99_RS04980 or WP_000799956.1

20. (S)-(-)-Citronellal:NAD+ Oxidoreductase
   H2O + NAD+ + (S)-3,7-Dimethyloct-6-enal <=> Citronellate + 2 H+ + NADH  (cytosol)
   Genes: BD99_RS04980 or WP_000799956.1

21. thiomorpholine-3-carboxylate:NADP+ 5,6-oxidoreductase
   NADP+ + Thiomorpholine 3-carboxylate <=> 3,4-Dehydrothiomorpholine-3-carboxylate + H+ + NADPH  (cytosol)
   Genes: WP_001028095.1 or BD99_RS18980

22. thiomorpholine-3-carboxylate:NAD+ 5,6-oxidoreductase
   NAD+ + Thiomorpholine 3-carboxylate <=> 3,4-Dehydrothiomorpholine-3-carboxylate + H+ + NADH  (cytosol)
   Genes: WP_001028095.1 or BD99_RS18980

23. violaxanthin-neoxanthin isomerase (epoxide-opening)
   Violaxanthin <=> Neoxanthin  (cytosol)
   Genes: BD99_RS24010 or BD99_RS20095

24. violaxanthin-neoxanthin isomerase (epoxide-opening)
   9-cis-Neoxanthin <=> 9-cis-Violaxanthin  (cytosol)
   Genes: BD99_RS20095 or BD99_RS24010

Genes: BD99_RS07765, WP_000816232.1, BD99_RS10645, BD99_RS03165, BD99_RS15960, BD99_RS21415, WP_000801803.1, BD99_RS23200, WP_001186649.1, WP_000805473.1, BD99_RS23345, BD99_RS04980, WP_000799956.1, WP_000863205.1, WP_000639806.1, BD99_RS14125, WP_000098902.1, WP_001028095.1, BD99_RS18980, BD99_RS24010, BD99_RS20095

Subsystem: Flavonoid, isoflavonoid, and polyphenol metabolism